Organism: Rattus norvegicus
Category: Metabolic

## Description
A triglyceride (TG, triacylglycerol, TAG, or triacylglyceride) is an ester derived from glycerol and three fatty acids. Triglycerides are the main constituents of body fat in humans and other animals, as well as vegetable fat. They are also present in the blood to enable the bidirectional transference of adipose fat and blood glucose from the liver, and are a major component of human skin oils (Wikipedia). De novo biosynthesis of triglycerides is also known as the phosphatidic acid pathway, and it is mainly associated with the liver and adipose tissue. All membrane-localized enzymes are coloured dark green in the image. First, dihydroxyacetone phosphate (or glycerone phosphate) from glycolysis is used by the cytosolic enzyme glycerol-3-phosphate dehydrogenase [NAD(+)] to synthesize sn-glycerol 3-phosphate. Second, the mitochondrial outer membrane enzyme glycerol-3-phosphate acyltransferase esterifies an acyl-group to the sn-1 position of sn-glycerol 3-phosphate to form 1-acyl-sn-glycerol 3-phosphate (lysophosphatidic acid or LPA). The next three steps are localized to the endoplasmic reticulum membrane. The enzyme 1-acyl-sn-glycerol-3-phosphate acyltransferase converts LPA into phosphatidic acid (1,2-diacyl-sn-glycerol 3-phosphate) by esterifying an acyl-group to the sn-2 position of the glycerol backbone. Next, magnesium-dependent phosphatidate phosphatase catalyzes the conversion of phosphatidic acid into diacylglycerol. Last, the enzyme diacylglycerol O-acyltransferase synthesizes triacylglycerol from diacylglycerol and a fatty acyl-CoA.

## Proteins
Glycerol-3-phosphate dehydrogenase [NAD(+)] (Gpd1l, D3ZAP9); Glycerol-3-phosphate acyltransferase 2, mitochondrial (Gpat2, D3ZI76); 1-acylglycerol-3-phosphate O-acyltransferase 1; Lipin 2; Diacylglycerol O-acyltransferase 1 (Dgat1, Q9ERM3)

## Metabolites
Coenzyme A; DG(19:0/21:0/0:0); Dihydroxyacetone phosphate; Glycerol 3-phosphate; Heneicosanoyl-CoA; Hydrogen Ion; Isotetracosanoyl-CoA; LPA(19:0/0:0); NAD; NADH; Nonadecanoyl-CoA; PA(19:0/21:0); Phosphate; TG(19:0/21:0/i-24:0); Water

## Reactions and transport
1. NADH + Dihydroxyacetone phosphate + Hydrogen Ion => NAD + Glycerol 3-phosphate; enzyme: Glycerol-3-phosphate dehydrogenase [NAD(+)], cytoplasmic (Gpd1l)
2. Nonadecanoyl-CoA + Glycerol 3-phosphate => Coenzyme A + LPA(19:0/0:0); enzyme: Glycerol-3-phosphate acyltransferase 2, mitochondrial (Gpat2)
3. Transport: LPA(19:0/0:0) [Mitochondrial Outer Membrane] => LPA(19:0/0:0) [Endoplasmic Reticulum Membrane]
4. Heneicosanoyl-CoA + LPA(19:0/0:0) => Coenzyme A + PA(19:0/21:0); enzyme: 1-acylglycerol-3-phosphate O-acyltransferase 1
5. Water + PA(19:0/21:0) => DG(19:0/21:0/0:0) + Phosphate; enzyme: Lipin 2
6. Isotetracosanoyl-CoA + DG(19:0/21:0/0:0) => Coenzyme A + TG(19:0/21:0/i-24:0); enzyme: Diacylglycerol O-acyltransferase (Dgat1)

## Linked pathways
Glycolysis via Dihydroxyacetone phosphate

Pathway: De Novo Triacylglycerol Biosynthesis TG(19:0/21:0/i-24:0) (SMP0105246, PW106287)